Path2Models BMID000000141056: Tetracycline biosynthesis
Organism: Xylella fastidiosa (strain Temecula1 / ATCC 700964)
1 reaction and 4 genes.
The model assigns no subsystems; reactions are grouped by the KEGG pathway of their KEGG reaction, so a group may be only a fragment of its pathway. Arrows are two-way because the pipeline did not curate directions.

1. Acetyl-CoA:carbon-dioxide ligase (ADP-forming) (MNXR358_i), EC 6.4.1.2
   H(+) + malonyl-CoA(5-) + ADP + phosphate <-> acetyl-CoA(4-) + ATP + bicarbonate  (intracellular)
   Genes: PD0035 or PD0036 or PD0164 or PD0685